AGORA2 Enterococcus faecalis 7330112 3: genome-scale metabolic model of Enterococcus faecalis 7330112 3 (version 2.01)
AGORA2 reconstructs the metabolism of human-associated microbes: drafts from KBase/ModelSEED refined with the DEMETER pipeline (Heinken et al. 2023, PMID 36658342).

The model has 1256 reactions, 1079 metabolites and 808 genes. Metabolites by compartment: cytosol 907, extracellular space 172.

Subsystems (reactions, genes):
- Exchange/demand reaction: 187, 126
- Transport, extracellular: 177, 191
- Glycerophospholipid metabolism: 156, 21
- Fatty acid synthesis: 109, 6
- Nucleotide interconversion: 70, 35
- Cell wall biosynthesis: 64, 32
- Glycolysis/gluconeogenesis: 30, 35
- Ubiquinone and other terpenoid-quinone biosynthesis: 24, 10
- Folate metabolism: 22, 17
- Pyrimidine synthesis: 22, 16
- Pentose phosphate pathway: 22, 19
- Peptide metabolism: 18, 2
- Pyruvate metabolism: 17, 23
- Valine, leucine, and isoleucine metabolism: 16, 8
- Pyrimidine catabolism: 16, 12
- Arginine and proline metabolism: 14, 18
- Purine catabolism: 12, 12
- Aminosugar metabolism: 12, 16
- Methionine and cysteine metabolism: 12, 18
- Terpenoid backbone biosynthesis: 12, 6
- Vitamin B12 metabolism: 11, 1
- Purine synthesis: 11, 13
- Glycine, serine, alanine, and threonine metabolism: 11, 9
- Reactions with no subsystem: 11, 10
- Phenylalanine metabolism: 11, 12
- Fructose and mannose metabolism: 11, 10
- NAD metabolism: 11, 9
- Starch and sucrose metabolism: 10, 11
- Inositol phosphate metabolism: 9, 6
- CoA synthesis: 9, 10
- Thiamine metabolism: 9, 10
- Galactose metabolism: 8, 13
- Lysine metabolism: 7, 7
- Pentose and glucuronate interconversions: 7, 9
- Glutamate metabolism: 7, 8
- Heme synthesis: 7, 2
- Alanine and aspartate metabolism: 6, 6
- Drug metabolism: 6, 7
- Vitamin B2 metabolism: 6, 7
- Tyrosine metabolism: 5, 5
- Squalene and cholesterol synthesis: 5, 5
- Propanoate metabolism: 4, 4
- Nucleotide salvage pathway: 4, 4
- Glutathione metabolism: 4, 4
- Citric acid cycle: 4, 6
- Cholesterol metabolism: 4, 5
- Urea cycle: 4, 2
- Bile acid metabolism: 4, 1
- Vitamin B6 metabolism: 3, 4
- Fatty acid oxidation: 3, 5
- Butanoate metabolism: 3, 2
- Plant polysaccharide degradation: 3, 0
- Glyoxylate and dicarboxylate metabolism: 3, 2
- ROS detoxification: 3, 3
- Nucleotide sugar metabolism: 2, 3
- tRNA Charging: 2, 1
- Selenoamino acid metabolism: 2, 2
- Unassigned: 2, 5
- Benzoate degradation: 1, 1
- Aminobenzoate degradation: 1, 1
- Ascorbate and aldarate metabolism: 1, 1
- Biotin metabolism: 1, 3
- Tetrahydrobiopterin metabolism: 1, 1
- Miscellaneous: 1, 0
- Biosynthesis of siderophore group nonribosomal peptides: 1, 1
- Oxidative phosphorylation: 1, 1
- Lipoate metabolism: 1, 2
- Lipopolysaccharide biosynthesis: 1, 1
- Others: 1, 1
- Sulfur metabolism: 1, 2